One subsystem of Model Exported from COBRA Toolbox (emilpaulitz/PCM), a genome-scale metabolic model of an organism or community that the file does not name: 3 reactions and 3 genes.

reaction | equation | compartment | EC | gene rule | PMID
sulfoquinovosyl transferase | UDP-6-sulfoquinovose [chloroplast] + [GL0201] DG(16:0/18:2(9Z,12Z)), eukaryotic [chloroplastMembrane] + 6.09684 prot_G01274 [chloroplast] => Uridine diphosphate [chloroplast] + H+, proton [chloroplast] + [GL0501] SQDG(16:0/18:2(9Z,12Z)), eukaryotic [chloroplastMembrane] | several | 2.4.1.- | ATSus_1_5G10210 | -
sn-2 acyl-lipid omega-3 desaturase, chloroplastic | O2, oxygen [chloroplast] + 2 H+, proton [chloroplast] + 2 Reduced ferredoxin [chloroplast] + [GL0501] SQDG(16:0/18:2(9Z,12Z)), eukaryotic [chloroplastMembrane] + 70.4346 prot_G00819 [chloroplast] => 2 H2O, water [chloroplast] + 2 Oxidized ferredoxin [chloroplast] + [GL0501] SQDG(16:0/18:3(9Z,12Z,15Z)), eukaryotic [chloroplastMembrane] | several | 1.14.19.35 | ATSus_1_3G20060 | -
sn-2 acyl-lipid omega-3 desaturase, chloroplastic | O2, oxygen [chloroplast] + 2 H+, proton [chloroplast] + 2 Reduced ferredoxin [chloroplast] + [GL0501] SQDG(16:0/18:2(9Z,12Z)), eukaryotic [chloroplastMembrane] + 69.0637 prot_G01522 [chloroplast] => 2 H2O, water [chloroplast] + 2 Oxidized ferredoxin [chloroplast] + [GL0501] SQDG(16:0/18:3(9Z,12Z,15Z)), eukaryotic [chloroplastMembrane] | several | 1.14.19.35 | ATSus_1_5G14330 | -

Genes: ATSus_1_3G20060, ATSus_1_5G14330, ATSus_1_5G10210

Subsystem: sulfolipid synthesis, eukaryotic pathway